1282.4634 (emmamglass/PATHGENN): Drug metabolism - cytochrome P450
Organism: Staphylococcus epidermidis
4 reactions and 8 genes.
The model file names no subsystems; reactions are grouped by the subsystem or pathway that their identifiers have in BiGG, VMH, KEGG or MetaCyc, so a group may be only a fragment of its pathway.
Gene identifiers with a prefix, such as efq:DR75_2149, appear to be sequence matches in KEGG and can belong to other species.

reaction | equation | compartment | EC | gene rule | PMID
rxn11834_c: 2-phenyl-1,3-propanediol monocarbamate:NAD+ oxidoreductase | 2-Phenyl-1,3-propanediol monocarbamate + NAD <-> 3-Carbamoyl-2-phenylpropionaldehyde + NADH + H+ | cytosol | 1.1.1.1 | efq:DR75_2149 or std:SPPN_10495 or sep:SE0375 or ser:SERP2469 or ser:SERP1962 or reh:H16_B1699 | -
rxn11838_c: 4-hydroxy-5-phenyltetrahydro-1,3-oxazin-2-one:NAD+ oxidoreductase | 4-Hydroxy-5-phenyltetrahydro-1,3-oxazin-2-one + NAD -> 5-Phenyl-1,3-oxazinane-2,4-dione + NADH + H+ | cytosol | 1.1.1.1 | efq:DR75_2149 or std:SPPN_10495 or sep:SE0375 or ser:SERP2469 or ser:SERP1962 or reh:H16_B1699 | -
rxn11809_c: alcophosphamide:NAD+ oxidoreductase | Aldophosphamide + NADH + H+ <-> Alcophosphamide + NAD | cytosol | 1.1.1.1 | efq:DR75_2149 or std:SPPN_10495 or sep:SE0375 or ser:SERP2469 or ser:SERP1962 or reh:H16_B1699 | -
rxn11808_c: 4-Glutathionyl Cyclophosphamide Hydrolase | GSH + Aldophosphamide <-> 4-Glutathionyl cyclophosphamide + H2O | cytosol | 2.5.1.18 | sar:SAR0971 or abs:AZOBR_p1130155 | -

Genes: efq:DR75_2149, std:SPPN_10495, sep:SE0375, ser:SERP2469, ser:SERP1962, reh:H16_B1699, sar:SAR0971, abs:AZOBR_p1130155